sboModelWorkspacePreProteins (franciscozorrilla/Chalmers-iGEM2018): Biosynthesis of amino acids
Organism: an organism or community that the file does not name
138 reactions and 131 genes.

- D-erythrose 4-phosphate + H2O + phosphoenolpyruvate → 7-phospho-2-dehydro-3-deoxy-D-arabino-heptonic acid + phosphate in the mitochondrion. 2-deoxy-D-arabino-heptulosonate 7-phosphate synthetase (EC 2.5.1.54), encoded by KQC44935.1 or KQC45645.1. Reaction included by getModelFromHomology
- H2O + oxaloacetate + propionyl-CoA → 2-methylcitrate + CoA + H+ in the mitochondrion. 2-methylcitrate synthase (EC 2.3.3.1), encoded by KQC40623.1 or KQC41353.1 or KQC45267.1. Reaction included by getModelFromHomology
- (2S)-2-isopropyl-3-oxosuccinate + H+ → 4-methyl-2-oxopentanoate + CO2 in the mitochondrion. 2-oxo-4-methyl-3-carboxypentanoate decarboxylation (EC 2.6.1.42), encoded by KQC42840.1 or KQC43370.1. Reaction included by getModelFromHomology
- 2-oxoglutarate + L-leucine ⇌ 4-methyl-2-oxopentanoate + L-glutamate in the mitochondrion. leucine transaminase (EC 2.6.1.42), encoded by KQC42840.1 or KQC43370.1. Reaction included by getModelFromHomology
- 2-acetamido-5-oxopentanoate + L-glutamate → 2-oxoglutarate + N(2)-acetyl-L-ornithine in the mitochondrion. acteylornithine transaminase (EC 2.6.1.11), encoded by KQC41265.1. Reaction included by getModelFromHomology
- 2-oxoglutarate + L-isoleucine ⇌ (S)-3-methyl-2-oxopentanoate + L-glutamate in the mitochondrion. isoleucine transaminase (EC 2.6.1.42), encoded by KQC42840.1 or KQC43370.1. Reaction included by getModelFromHomology
- L-glutamate + oxaloacetate → 2-oxoglutarate + L-aspartate in the mitochondrion. aspartate transaminase (EC 2.6.1.1), encoded by KQC42154.1 or KQC42727.1. Reaction included by getModelFromHomology
- 2-oxoglutarate + L-alanine ⇌ L-glutamate + pyruvate in the mitochondrion. L-alanine transaminase (EC 2.6.1.2), encoded by KQC42211.1 or KQC44857.1. Reaction included by getModelFromHomology
- acetyl-CoA + L-glutamate → CoA + H+ + N-acetyl-L-glutamate in the mitochondrion. N-acteylglutamate synthase (EC 2.3.1.1, 2.3.1.35), encoded by KQC41820.1 or KQC43034.1. Reaction included by getModelFromHomology
- ATP + N-acetyl-L-glutamate → ADP + N-acetyl-L-gamma-glutamyl phosphate in the mitochondrion. acetylglutamate kinase (EC 1.2.1.38, 2.7.2.8), encoded by KQC44383.1. Reaction included by getModelFromHomology
- H+ + N-acetyl-L-gamma-glutamyl phosphate + NADPH → 2-acetamido-5-oxopentanoate + NADP(+) + phosphate in the mitochondrion. N-acetyl-g-glutamyl-phosphate reductase (EC 1.2.1.38, 2.7.2.8), encoded by KQC44383.1. Reaction included by getModelFromHomology
- isocitrate + NADP(+) → 2-oxoglutarate + CO2 + NADPH in the mitochondrion. isocitrate dehydrogenase (EC 1.1.1.42), encoded by KQC41362.1 or KQC42281.1 or KQC45020.1. Reaction included by getModelFromHomology
- 2-oxoglutarate + erythro-4-hydroxy-L-glutamic acid → 4-hydroxy-2-oxoglutarate + L-glutamate in the mitochondrion. L-erythro-4-hydroxyglutamate:2-oxoglutarate aminotransferase (EC 2.6.1.1), encoded by KQC42154.1 or KQC42727.1. Reaction included by getModelFromHomology
- L-glutamate + N(2)-acetyl-L-ornithine → N-acetyl-L-glutamate + ornithine in the mitochondrion. ornithine transacetylase (EC 2.3.1.1, 2.3.1.35), encoded by KQC41820.1. Reaction included by getModelFromHomology
- 2-oxoglutarate + L-valine ⇌ 3-methyl-2-oxobutanoate + L-glutamate in the mitochondrion. valine transaminase, mitochondiral (EC 2.6.1.42), encoded by KQC42840.1 or KQC43370.1. Reaction included by getModelFromHomology
- 3-methyl-2-oxobutanoate + acetyl-CoA + H2O → 2-isopropylmalate + CoA + H+ in the mitochondrion. 2-isopropylmalate synthase (EC 2.3.3.13), encoded by KQC41047.1 or KQC41447.1. Reaction included by getModelFromHomology
- 2-oxoglutarate + acetyl-CoA + H2O → CoA + H+ + homocitrate in the mitochondrion. homocitrate synthase (EC 2.3.3.14), encoded by KQC45082.1 or KQC45128.1. Reaction included by getModelFromHomology
- homocitrate ⇌ but-1-ene-1,2,4-tricarboxylic acid + H2O in the mitochondrion. 2-methylcitrate dehydratase (EC 4.2.1.36), encoded by KQC44750.1. Reaction included by getModelFromHomology
- but-1-ene-1,2,4-tricarboxylic acid + H2O ⇌ homoisocitrate in the mitochondrion. homoacontinate hydratase (EC 4.2.1.36), encoded by KQC42388.1 or KQC43149.1 or KQC44750.1. Reaction included by getModelFromHomology
- homoisocitrate + NAD → 2-oxoadipic acid + CO2 + H+ + NADH in the mitochondrion. homoisocitrate dehydrogenase (EC 1.1.1.87), encoded by KQC41021.1 or KQC43295.1. Reaction included by getModelFromHomology
- 2-oxobutanoate + H+ + pyruvate → (S)-2-acetyl-2-hydroxybutanoate + CO2 in the mitochondrion. 2-aceto-2-hydroxybutanoate synthase (EC 2.2.1.6), encoded by KQC41862.1 or (KQC45275.1 and KQC41862.1). Reaction included by getModelFromHomology
- (S)-2-acetyl-2-hydroxybutanoate + H+ + NADPH → (2R,3R)-2,3-dihydroxy-3-methylpentanoate + NADP(+) in the mitochondrion. ketol-acid reductoisomerase (2-aceto-2-hydroxybutanoate) (EC 1.1.1.86), encoded by KQC42433.1. Reaction included by getModelFromHomology
- (2R,3R)-2,3-dihydroxy-3-methylpentanoate → (S)-3-methyl-2-oxopentanoate + H2O in the mitochondrion. dihydroxy-acid dehydratase (2,3-dihydroxy-3-methylpentanoate) (EC 4.2.1.9), encoded by KQC42958.1. Reaction included by getModelFromHomology
- H+ + 2 pyruvate → 2-acetyllactic acid + CO2 in the mitochondrion. acetolactate synthase (EC 2.2.1.6), encoded by KQC41862.1 or (KQC45275.1 and KQC41862.1). Reaction included by getModelFromHomology
- 2-acetyllactic acid + H+ + NADPH → (R)-2,3-dihydroxy-3-methylbutanoate + NADP(+) in the mitochondrion. acetohydroxy acid isomeroreductase (EC 1.1.1.86), encoded by KQC42433.1. Reaction included by getModelFromHomology
- (R)-2,3-dihydroxy-3-methylbutanoate → 3-methyl-2-oxobutanoate + H2O in the mitochondrion. dihydroxy-acid dehydratase (2,3-dihydroxy-3-methylbutanoate) (EC 4.2.1.9), encoded by KQC42958.1. Reaction included by getModelFromHomology
- (2R,3S)-3-isopropylmalate ⇌ 2-isopropylmaleic acid + H2O in the cytoplasm. 3-isopropylmalate dehydratase (EC 4.2.1.33), encoded by KQC43886.1. Reaction included by getModelFromHomology
- 2-isopropylmaleic acid + H2O ⇌ 2-isopropylmalate in the cytoplasm. 2-isopropylmalate hydratase (EC 4.2.1.33), encoded by KQC43886.1. Reaction included by getModelFromHomology
- (2R,3S)-3-isopropylmalate + NAD → (2S)-2-isopropyl-3-oxosuccinate + H+ + NADH in the cytoplasm. 3-isopropylmalate dehydrogenase (EC 1.1.1.85), encoded by KQC45281.1 or KQC45797.1. Reaction included by getModelFromHomology
- (2S)-2-isopropyl-3-oxosuccinate + H+ → 4-methyl-2-oxopentanoate + CO2 in the cytoplasm. 2-oxo-4-methyl-3-carboxypentanoate decarboxylation (EC 2.6.1.42), encoded by KQC42840.1 or KQC43370.1. Reaction included by getModelFromHomology
- 2-oxoglutarate + L-leucine ⇌ 4-methyl-2-oxopentanoate + L-glutamate in the cytoplasm. leucine transaminase (EC 2.6.1.42), encoded by KQC42840.1 or KQC43370.1. Reaction included by getModelFromHomology
- 2-oxoadipic acid + L-glutamate ⇌ 2-oxoglutarate + L-2-aminoadipate in the cytoplasm. 2-aminoadipate transaminase (EC 2.6.1.39, 2.6.1.57, 2.6.1.7), encoded by KQC43024.1 or KQC44052.1 or KQC44463.1. Reaction included by getModelFromHomology
- 2-oxoglutarate + L-aspartate ⇌ L-glutamate + oxaloacetate in the cytoplasm. aspartate transaminase (EC 2.6.1.1), encoded by KQC42154.1 or KQC42727.1. Reaction included by getModelFromHomology
- ATP + L-glutamate → ADP + L-gamma-glutamyl phosphate in the cytoplasm. glutamate 5-kinase (EC 2.7.2.11), encoded by KQC43540.1 or KQC44694.1. Reaction included by getModelFromHomology
- H+ + L-gamma-glutamyl phosphate + NADPH → L-glutamic 5-semialdehyde + NADP(+) + phosphate in the cytoplasm. glutamate-5-semialdehyde dehydrogenase (EC 1.2.1.41), encoded by KQC40854.1. Reaction included by getModelFromHomology
- isocitrate + NADP(+) ⇌ 2-oxoglutarate + CO2 + NADPH in the cytoplasm. isocitrate dehydrogenase (NADP) (EC 1.1.1.42), encoded by KQC41362.1 or KQC42281.1 or KQC45020.1. Reaction included by getModelFromHomology
- 2-oxoglutarate + H+ + L-glutamine + NADH → 2 L-glutamate + NAD in the cytoplasm. glutamate synthase (NADH2) (EC 1.4.1.14), encoded by KQC45118.1. Reaction included by getModelFromHomology
- ammonium + ATP + L-glutamate → ADP + H+ + L-glutamine + phosphate in the cytoplasm. glutamine synthetase (EC 6.3.1.2), encoded by KQC40652.1. Reaction included by getModelFromHomology
- chorismate + L-glutamine → anthranilate + H+ + L-glutamate + pyruvate in the cytoplasm. anthranilate synthase (EC 4.1.3.27), encoded by KQC44405.1 and KQC42815.1. Reaction included by getModelFromHomology
- anthranilate + PRPP → diphosphate + N-(5-phospho-beta-D-ribosyl)anthranilate in the cytoplasm. anthranilate phosphoribosyltransferase (EC 2.4.2.18), encoded by KQC44644.1. Reaction included by getModelFromHomology
- N-(5-phospho-beta-D-ribosyl)anthranilate → 1-(2-carboxyphenylamino)-1-deoxy-D-ribulose 5-phosphate in the cytoplasm. phosphoribosylanthranilate isomerase (EC 5.3.1.24), encoded by KQC44959.1. Reaction included by getModelFromHomology
- 1-(2-carboxyphenylamino)-1-deoxy-D-ribulose 5-phosphate + H+ → 1-C-(indol-3-yl)glycerol 3-phosphate + CO2 + H2O in the cytoplasm. indole-3-glycerol-phosphate synthase (EC 4.1.1.48, 4.1.3.27), encoded by KQC42815.1. Reaction included by getModelFromHomology
- 1-C-(indol-3-yl)glycerol 3-phosphate + L-serine → glyceraldehyde 3-phosphate + H2O + L-tryptophan in the cytoplasm. tryptophan synthase (indoleglycerol phosphate) (EC 4.2.1.20), encoded by KQC43903.1. Reaction included by getModelFromHomology
- D-fructose 1,6-bisphosphate ⇌ dihydroxyacetone phosphate + glyceraldehyde 3-phosphate in the cytoplasm. fructose-bisphosphate aldolase (EC 4.1.2.13), encoded by KQC42685.1. Reaction included by getModelFromHomology
- D-fructose 1-phosphate ⇌ D-glyceraldehyde + dihydroxyacetone phosphate in the cytoplasm. D-fructose 1-phosphate D-glyceraldehyde-3-phosphate-lyase (EC 4.1.2.13), encoded by KQC42685.1. Reaction included by getModelFromHomology
- sedoheptulose 1,7-bisphosphate ⇌ D-erythrose 4-phosphate + dihydroxyacetone phosphate in the cytoplasm. sedoheptulose 1,7-bisphosphate D-glyceraldehyde-3-phosphate-lyase (EC 4.1.2.13), encoded by KQC42685.1. Reaction included by getModelFromHomology
- D-erythrose 4-phosphate + H2O + phosphoenolpyruvate → 7-phospho-2-dehydro-3-deoxy-D-arabino-heptonic acid + phosphate in the cytoplasm. 3-deoxy-D-arabino-heptulosonate 7-phosphate synthetase (EC 2.5.1.54), encoded by KQC44935.1 or KQC45645.1. Reaction included by getModelFromHomology
- 7-phospho-2-dehydro-3-deoxy-D-arabino-heptonic acid → 3-dehydroquinate + phosphate in the cytoplasm. 3-dehydroquinate synthase (EC 1.1.1.25, 2.5.1.19, 2.7.1.71, 4.2.1.10, 4.2.3.4), encoded by KQC44845.1. Reaction included by getModelFromHomology
- 3-dehydroquinate → 3-dehydroshikimate + H2O in the cytoplasm. 3-dehydroquinate dehydratase (EC 1.1.1.25, 2.5.1.19, 2.7.1.71, 4.2.1.10, 4.2.3.4), encoded by KQC44845.1. Reaction included by getModelFromHomology
- 3-dehydroshikimate + H+ + NADPH → NADP(+) + shikimate in the cytoplasm. shikimate dehydrogenase (EC 1.1.1.25, 2.5.1.19, 2.7.1.71, 4.2.1.10, 4.2.3.4), encoded by KQC44845.1. Reaction included by getModelFromHomology
- ATP + shikimate → 3-phosphoshikimic acid + ADP + H+ in the cytoplasm. shikimate kinase (EC 1.1.1.25, 2.5.1.19, 2.7.1.71, 4.2.1.10, 4.2.3.4), encoded by KQC44845.1. Reaction included by getModelFromHomology
- 3-phosphoshikimic acid + phosphoenolpyruvate → 5-O-(1-carboxyvinyl)-3-phosphoshikimic acid + phosphate in the cytoplasm. 3-phosphoshikimate 1-carboxyvinyltransferase (EC 1.1.1.25, 2.5.1.19, 2.7.1.71, 4.2.1.10, 4.2.3.4), encoded by KQC44845.1. Reaction included by getModelFromHomology
- 5-O-(1-carboxyvinyl)-3-phosphoshikimic acid → chorismate + phosphate in the cytoplasm. chorismate synthase (EC 4.2.3.5), encoded by KQC44007.1. Reaction included by getModelFromHomology
- chorismate → prephenate in the cytoplasm. chorismate mutase (EC 5.4.99.5), encoded by KQC40670.1. Reaction included by getModelFromHomology
- H+ + prephenate → CO2 + H2O + keto-phenylpyruvate in the cytoplasm. prephenate dehydratase (EC 4.2.1.51), encoded by KQC41628.1. Reaction included by getModelFromHomology
- 2-oxoglutarate + L-phenylalanine ⇌ keto-phenylpyruvate + L-glutamate in the cytoplasm. phenylalanine transaminase (EC 2.6.1.39, 2.6.1.57), encoded by KQC44052.1. Reaction included by getModelFromHomology
- 3-(imidazol-4-yl)-2-oxopropyl dihydrogen phosphate + L-glutamate → 2-oxoglutarate + L-histidinol phosphate in the cytoplasm. histidinol-phosphate transaminase (EC 2.6.1.9), encoded by KQC43312.1. Reaction included by getModelFromHomology
- 2-oxoglutarate + L-isoleucine ⇌ (S)-3-methyl-2-oxopentanoate + L-glutamate in the cytoplasm. isoleucine transaminase (EC 2.6.1.42), encoded by KQC42840.1 or KQC43370.1. Reaction included by getModelFromHomology
- 3-phospho-hydroxypyruvate + L-glutamate → 2-oxoglutarate + 3-phospho-serine in the cytoplasm. phosphoserine transaminase (EC 2.6.1.52), encoded by KQC40978.1. Reaction included by getModelFromHomology
- 2-oxoglutarate + erythro-4-hydroxy-L-glutamic acid → 4-hydroxy-2-oxoglutarate + L-glutamate in the cytoplasm. L-erythro-4-hydroxyglutamate:2-oxoglutarate aminotransferase (EC 2.6.1.1), encoded by KQC42154.1 or KQC42727.1. Reaction included by getModelFromHomology
- H+ + L-allysine + L-glutamate + NADPH → H2O + L-saccharopine + NADP(+) in the cytoplasm. saccharopine dehydrogenase (NADP, L-glutamate forming) (EC 1.5.1.10), encoded by KQC41304.1. Reaction included by getModelFromHomology
- H2O + L-saccharopine + NAD → 2-oxoglutarate + H+ + L-lysine + NADH in the cytoplasm. saccharopine dehydrogenase (NAD, L-lysine forming) (EC 1.5.1.7), encoded by KQC43177.1. Reaction included by getModelFromHomology
- 2-oxoglutarate + L-tryptophan → indole-3-pyruvate + L-glutamate in the cytoplasm. tryptophan transaminase (EC 2.6.1.39, 2.6.1.57), encoded by KQC44052.1. Reaction included by getModelFromHomology
- 3-(4-hydroxyphenyl)pyruvate + L-glutamate ⇌ 2-oxoglutarate + L-tyrosine in the cytoplasm. tyrosine transaminase (EC 2.6.1.39, 2.6.1.57), encoded by KQC44052.1. Reaction included by getModelFromHomology
- 2-oxoglutarate + L-valine ⇌ 3-methyl-2-oxobutanoate + L-glutamate in the cytoplasm. valine transaminase (EC 2.6.1.42), encoded by KQC42840.1 or KQC43370.1. Reaction included by getModelFromHomology
- 3-methyl-2-oxobutanoate + acetyl-CoA + H2O → 2-isopropylmalate + CoA + H+ in the cytoplasm. 2-isopropylmalate synthase (EC 2.3.3.13), encoded by KQC41047.1 or KQC41447.1. Reaction included by getModelFromHomology
- 3-phospho-serine + H2O → L-serine + phosphate in the cytoplasm. phosphoserine phosphatase (L-serine) (EC 3.1.3.3), encoded by KQC43693.1. Reaction included by getModelFromHomology
- L-homocysteine + L-serine → H2O + L-cystathionine in the cytoplasm. cystathionine beta-synthase (EC 4.2.1.22), encoded by KQC43740.1 or KQC43868.1. Reaction included by getModelFromHomology
- H2O + L-cystathionine → ammonium + L-homocysteine + pyruvate in the cytoplasm. cystathionine b-lyase (EC 4.4.1.8), encoded by KQC44037.1 or KQC44105.1. Reaction included by getModelFromHomology
- 5-methyltetrahydropteroyltri-L-glutamic acid + L-homocysteine → L-methionine + tetrahydropteroyltri-L-glutamic acid in the cytoplasm. 5-methyltetrahydropteroyltriglutamate-homocysteine S-methyltransferase (EC 2.1.1.14), encoded by KQC44406.1. Reaction included by getModelFromHomology
- ATP + H2O + L-methionine → diphosphate + phosphate + S-adenosyl-L-methionine in the cytoplasm. methionine adenosyltransferase (EC 2.5.1.6), encoded by KQC42287.1 or KQC44508.1. Reaction included by getModelFromHomology
- 5-methyltetrahydrofolate + L-homocysteine → H+ + L-methionine + THF in the cytoplasm. methionine synthase (EC 2.1.1.14), encoded by KQC44406.1. Reaction included by getModelFromHomology
- L-serine + THF ⇌ 5,10-methylenetetrahydrofolate + H2O + L-glycine in the cytoplasm. glycine hydroxymethyltransferase (EC 2.1.2.1), encoded by KQC42182.1 or KQC45660.1. Reaction included by getModelFromHomology
- ATP + bicarbonate + pyruvate → ADP + H+ + oxaloacetate + phosphate in the cytoplasm. pyruvate carboxylase (EC 6.4.1.1), encoded by KQC43932.1 or KQC45608.1 or KQC45617.1. Reaction included by getModelFromHomology
- H2O + L-cystathionine → 2-oxobutanoate + ammonium + L-cysteine in the cytoplasm. cystathionine g-lyase (EC 4.4.1.1), encoded by KQC45748.1. Reaction included by getModelFromHomology
- L-cysteine + O-acetyl-L-homoserine → acetate + H+ + L-cystathionine in the cytoplasm. cystathionine gamma-synthase (EC 2.5.1.48), encoded by KQC41692.1 or KQC42079.1 or KQC42858.1. Reaction included by getModelFromHomology
- L-cysteine + O-succinyl-L-homoserine ⇌ H+ + L-cystathionine + succinate in the cytoplasm. O-succinylhomoserine lyase (L-cysteine) (EC 4.4.1.1), encoded by KQC41692.1 or KQC42079.1 or KQC42858.1 or KQC45748.1. Reaction included by getModelFromHomology
- L-serine → ammonium + pyruvate in the cytoplasm. L-serine deaminase (EC 4.3.1.17, 4.3.1.19), encoded by KQC43360.1 or KQC45318.1. Reaction included by getModelFromHomology
- H2O + L-histidinol phosphate → L-histidinol + phosphate in the cytoplasm. histidinol-phosphatase (EC 3.1.3.15), encoded by KQC44133.1. Reaction included by getModelFromHomology
- H2O + L-histidinol + 2 NAD → 3 H+ + L-histidine + 2 NADH in the cytoplasm. histidinol dehydrogenase (EC 1.1.1.23, 3.5.4.19, 3.6.1.31), encoded by KQC45289.1. Reaction included by getModelFromHomology
- glyceraldehyde 3-phosphate + sedoheptulose 7-phosphate ⇌ D-erythrose 4-phosphate + D-fructose 6-phosphate in the cytoplasm. transaldolase (EC 2.2.1.2), encoded by KQC42432.1 or KQC43839.1. Reaction included by getModelFromHomology
- D-erythrose 4-phosphate + D-xylulose 5-phosphate ⇌ D-fructose 6-phosphate + glyceraldehyde 3-phosphate in the cytoplasm. transketolase 2 (EC 2.2.1.1), encoded by KQC40682.1 or KQC45526.1. Reaction included by getModelFromHomology
- ATP + D-fructose 6-phosphate → ADP + D-fructose 1,6-bisphosphate + H+ in the cytoplasm. phosphofructokinase (EC 2.7.1.11), encoded by (KQC43665.1 and KQC41955.1) or KQC41955.1 or KQC43665.1. Reaction included by getModelFromHomology
- glyceraldehyde 3-phosphate + NAD + phosphate ⇌ 1,3-bisphospho-D-glycerate + H+ + NADH in the cytoplasm. glyceraldehyde-3-phosphate dehydrogenase (EC 1.2.1.12), encoded by KQC42965.1 or KQC43016.1 or KQC43708.1. Reaction included by getModelFromHomology
- 1,3-bisphospho-D-glycerate ⇌ 2,3-bisphospho-D-glyceric acid + H+ in the cytoplasm. diphosphoglyceromutase (EC 5.4.2.11), encoded by KQC41188.1 or KQC42765.1 or KQC44984.1. Reaction included by getModelFromHomology
- 1,3-bisphospho-D-glycerate + ADP ⇌ 3-phosphonato-D-glycerate(3-) + ATP in the cytoplasm. phosphoglycerate kinase (EC 2.7.2.3), encoded by KQC45261.1. Reaction included by getModelFromHomology
- 3-phosphonato-D-glycerate(3-) + NAD → 3-phospho-hydroxypyruvate + H+ + NADH in the cytoplasm. phosphoglycerate dehydrogenase (EC 1.1.1.399, 1.1.1.95), encoded by KQC43280.1 or KQC44396.1. Reaction included by getModelFromHomology
- 3-phosphonato-D-glycerate(3-) ⇌ 2-phospho-D-glyceric acid in the cytoplasm. phosphoglycerate mutase (EC 5.4.2.11), encoded by KQC41188.1 or KQC42765.1 or KQC44984.1. Reaction included by getModelFromHomology
- 2-phospho-D-glyceric acid ⇌ H2O + phosphoenolpyruvate in the cytoplasm. enolase (EC 4.2.1.11), encoded by KQC40366.1 or KQC40794.1 or KQC42074.1 or KQC43404.1 or KQC43652.1. Reaction included by getModelFromHomology
- ADP + H+ + phosphoenolpyruvate → ATP + pyruvate in the cytoplasm. pyruvate kinase (EC 2.7.1.40), encoded by KQC40835.1 or KQC45720.1. Reaction included by getModelFromHomology
- D-xylulose 5-phosphate + ribose-5-phosphate ⇌ glyceraldehyde 3-phosphate + sedoheptulose 7-phosphate in the cytoplasm. transketolase 1 (EC 2.2.1.1), encoded by KQC40682.1 or KQC45526.1. Reaction included by getModelFromHomology
- dihydroxyacetone phosphate ⇌ glyceraldehyde 3-phosphate in the cytoplasm. triose-phosphate isomerase (EC 5.3.1.1), encoded by KQC44925.1. Reaction included by getModelFromHomology
- ATP + sedoheptulose 7-phosphate → ADP + H+ + sedoheptulose 1,7-bisphosphate in the cytoplasm. phosphofructokinase (s7p) (EC 2.7.1.11), encoded by (KQC43665.1 and KQC41955.1) or KQC41955.1 or KQC43665.1. Reaction included by getModelFromHomology
- sedoheptulose 1,7-bisphosphate → phosphate + sedoheptulose 7-phosphate in the cytoplasm. sedoheptulose bisphosphatase (EC 3.1.3.37), encoded by KQC42591.1. Reaction included by getModelFromHomology
- 5-[(5-phospho-1-deoxy-D-ribulos-1-ylamino)methylideneamino]-1-(5-phospho-D-ribosyl)imidazole-4-carboxamide + L-glutamine → AICAR + D-erythro-1-(imidazol-4-yl)glycerol 3-phosphate + H+ + L-glutamate in the cytoplasm. Imidazole-glycerol-3-phosphate synthase (EC 2.4.2.-, 4.1.3.-), encoded by KQC45644.1. Reaction included by getModelFromHomology
- D-erythro-1-(imidazol-4-yl)glycerol 3-phosphate → 3-(imidazol-4-yl)-2-oxopropyl dihydrogen phosphate + H2O in the cytoplasm. imidazoleglycerol-phosphate dehydratase (EC 4.2.1.19), encoded by KQC40961.1. Reaction included by getModelFromHomology
- ATP + H+ + L-2-aminoadipate + NADPH → AMP + diphosphate + L-allysine + NADP(+) in the cytoplasm. L-aminoadipate-semialdehyde dehydrogenase (NADPH) (EC 1.2.1.31, 1.2.1.95, 2.7.8.7), encoded by KQC45525.1 and KQC44011.1. Reaction included by getModelFromHomology
- 4-(phosphonooxy)-L-threonine + H2O → 4-hydroxy-L-threonine + phosphate in the cytoplasm. 4-hydroxy-L-threonine synthase (EC 4.2.3.1), encoded by KQC45228.1. Reaction included by getModelFromHomology
- ATP + L-aspartate → 4-phospho-L-aspartate + ADP in the cytoplasm. aspartate kinase (EC 2.7.2.4), encoded by KQC44364.1. Reaction included by getModelFromHomology
- 4-phospho-L-aspartate + H+ + NADPH → L-aspartate 4-semialdehyde + NADP(+) + phosphate in the cytoplasm. aspartate-semialdehyde dehydrogenase (EC 1.2.1.11), encoded by KQC44820.1. Reaction included by getModelFromHomology
- H+ + L-aspartate 4-semialdehyde + NADH → L-homoserine + NAD in the cytoplasm. homoserine dehydrogenase (NADH) (EC 1.1.1.3), encoded by KQC42848.1. Reaction included by getModelFromHomology
- ATP + L-homoserine → ADP + H+ + O-phospho-L-homoserine in the cytoplasm. homoserine kinase (EC 2.7.1.39), encoded by KQC43548.1. Reaction included by getModelFromHomology
- H2O + O-phospho-L-homoserine → L-threonine + phosphate in the cytoplasm. threonine synthase (EC 4.2.3.1), encoded by KQC45228.1. Reaction included by getModelFromHomology
- L-threonine → 2-oxobutanoate + ammonium in the cytoplasm. L-threonine deaminase (EC 4.3.1.17, 4.3.1.19), encoded by KQC43360.1 or KQC45318.1. Reaction included by getModelFromHomology
- L-threonine → acetaldehyde + L-glycine in the cytoplasm. threonine aldolase (EC 4.1.2.48), encoded by KQC44272.1. Reaction included by getModelFromHomology
- H+ + L-aspartate 4-semialdehyde + NADPH → L-homoserine + NADP(+) in the cytoplasm. homoserine dehydrogenase (NADP) (EC 1.1.1.3), encoded by KQC42848.1. Reaction included by getModelFromHomology
- acetyl-CoA + H2O + oxaloacetate → citrate + CoA + H+ in the mitochondrion. citrate synthase (EC 2.3.3.1), encoded by KQC40623.1 or KQC41353.1 or KQC45267.1. Reaction included by getModelFromHomology
- citrate ⇌ cis-aconitate + H2O in the mitochondrion. citrate to cis-aconitate(3-) (EC 4.2.1.3), encoded by KQC42388.1 or KQC43149.1. Reaction included by getModelFromHomology
- cis-aconitate + H2O ⇌ isocitrate in the mitochondrion. cis-aconitate(3-) to isocitrate (EC 4.2.1.3), encoded by KQC42388.1 or KQC43149.1. Reaction included by getModelFromHomology
- isocitrate + NAD → 2-oxoglutarate + CO2 + NADH in the mitochondrion. isocitrate dehydrogenase (NAD+) (EC 1.1.1.41), encoded by KQC41021.1 or (KQC41387.1 and KQC41021.1) or KQC41387.1 or KQC43295.1. Reaction included by getModelFromHomology
- citrate ⇌ cis-aconitate + H2O in the cytoplasm. citrate to cis-aconitate(3-), cytoplasmic (EC 4.2.1.3), encoded by KQC42388.1 or KQC43149.1. Reaction included by getModelFromHomology
- cis-aconitate + H2O ⇌ isocitrate in the cytoplasm. cis-aconitate(3-) to isocitrate (EC 4.2.1.3), encoded by KQC42388.1 or KQC43149.1. Reaction included by getModelFromHomology
- hydrogen sulfide + O-acetyl-L-serine → acetate + H+ + L-cysteine in the cytoplasm. cysteine synthase (EC 2.5.1.47, 2.5.1.49), encoded by KQC42387.1. Reaction included by getModelFromHomology
- L-serine + THF ⇌ 5,10-methylenetetrahydrofolate + H2O + L-glycine in the mitochondrion. glycine hydroxymethyltransferase (EC 2.1.2.1), encoded by KQC42182.1 or KQC45660.1. Reaction included by getModelFromHomology
- 2-oxoglutarate + acetyl-CoA + H2O → CoA + H+ + homocitrate in the nucleus. homocitrate synthase (EC 2.3.3.14), encoded by KQC45082.1 or KQC45128.1. Reaction included by getModelFromHomology
- isocitrate + NADP(+) → 2-oxoglutarate + CO2 + NADPH in the peroxisome. isocitrate dehydrogenase (NADP+), peroxisomal (EC 1.1.1.42), encoded by KQC41362.1 or KQC42281.1 or KQC45020.1. Reaction included by getModelFromHomology
- 2-oxoglutarate + L-aspartate ⇌ L-glutamate + oxaloacetate in the peroxisome. aspartate transaminase (EC 2.6.1.1), encoded by KQC42154.1 or KQC42727.1. Reaction included by getModelFromHomology
- 3-(4-hydroxyphenyl)pyruvate + L-glutamate → 2-oxoglutarate + L-tyrosine in the peroxisome. tyrosine transaminase (EC 2.6.1.1), encoded by KQC42154.1 or KQC42727.1. Reaction included by getModelFromHomology
- 2-oxoglutarate + erythro-4-hydroxy-L-glutamic acid → 4-hydroxy-2-oxoglutarate + L-glutamate in the peroxisome. L-erythro-4-hydroxyglutamate:2-oxoglutarate aminotransferase (EC 2.6.1.1), encoded by KQC42154.1 or KQC42727.1. Reaction included by getModelFromHomology
- acetyl-CoA + H2O + oxaloacetate → citrate + CoA + H+ in the peroxisome. citrate synthase, peroxisomal (EC 2.3.3.16), encoded by KQC40623.1 or KQC41353.1 or KQC45267.1. Reaction included by getModelFromHomology
- L-allothreonine → acetaldehyde + L-glycine in the cytoplasm. L-allo-threonine aldolase (EC 4.1.2.48), encoded by KQC44272.1. Reaction included by getModelFromHomology
- 1-pyrroline-3-hydroxy-5-carboxylic acid + 2 H+ + NADPH → L-proline + NADP(+) in the cytoplasm. L-hydroxyproline reductase (NADP) (EC 1.5.1.2), encoded by KQC44335.1. Reaction included by getModelFromHomology
- L-threonine → 2-oxobutanoate + ammonium in the mitochondrion. L-threonine deaminase (EC 4.3.1.19), encoded by KQC42822.1 or KQC44400.1. Reaction included by getModelFromHomology
- methanethiol + O-acetyl-L-homoserine → acetate + H+ + L-methionine in the cytoplasm. O-acetylhomoserine (thiol)-lyase (EC 2.5.1.47, 2.5.1.49), encoded by KQC42387.1. Reaction included by getModelFromHomology
- hydrogen sulfide + O-acetyl-L-homoserine → acetate + H+ + L-homocysteine in the cytoplasm. O-acetylhomoserine (thiol)-lyase (EC 2.5.1.47, 2.5.1.49), encoded by KQC42387.1. Reaction included by getModelFromHomology
- 1-pyrroline-5-carboxylate + 2 H+ + NADPH → L-proline + NADP(+) in the cytoplasm. pyrroline-5-carboxylate reductase (EC 1.5.1.2), encoded by KQC44335.1. Reaction included by getModelFromHomology
- D-ribulose 5-phosphate ⇌ ribose-5-phosphate in the cytoplasm. ribose-5-phosphate isomerase (EC 5.3.1.6), encoded by KQC41057.1. Reaction included by getModelFromHomology
- ATP + ribose-5-phosphate → AMP + H+ + PRPP in the cytoplasm. phosphoribosylpyrophosphate synthetase (EC 2.7.6.1), encoded by (KQC45358.1 and KQC41193.1) or KQC41193.1 or KQC42789.1 or KQC43583.1 or KQC44414.1 or KQC45358.1. Reaction included by getModelFromHomology
- ATP + PRPP → 5-phosphoribosyl-ATP + diphosphate in the cytoplasm. ATP phosphoribosyltransferase (EC 2.4.2.17), encoded by KQC44367.1. Reaction included by getModelFromHomology
- 5-phosphoribosyl-ATP + H2O → 1-(5-phosphoribosyl)-5'-AMP + diphosphate + H+ in the cytoplasm. phosphoribosyl-ATP pyrophosphatase (EC 1.1.1.23, 3.5.4.19, 3.6.1.31), encoded by KQC45289.1. Reaction included by getModelFromHomology
- 1-(5-phosphoribosyl)-5'-AMP + H2O → 1-(5-phospho-D-ribosyl)-5-[(5-phospho-D-ribosylamino)methylideneamino]imidazole-4-carboxamide in the cytoplasm. phosphoribosyl-AMP cyclohydrolase (EC 1.1.1.23, 3.5.4.19, 3.6.1.31), encoded by KQC45289.1. Reaction included by getModelFromHomology
- 1-(5-phospho-D-ribosyl)-5-[(5-phospho-D-ribosylamino)methylideneamino]imidazole-4-carboxamide → 5-[(5-phospho-1-deoxy-D-ribulos-1-ylamino)methylideneamino]-1-(5-phospho-D-ribosyl)imidazole-4-carboxamide in the cytoplasm. 1-(5-phosphoribosyl)-5-[(5-phosphoribosylamino)methylideneamino)imidazole-4-carboxamide isomerase (EC 5.3.1.16), encoded by KQC43228.1 or KQC43234.1. Reaction included by getModelFromHomology
- D-ribulose 5-phosphate ⇌ D-xylulose 5-phosphate in the cytoplasm. ribulose 5-phosphate 3-epimerase (EC 5.1.3.1), encoded by KQC43079.1. Reaction included by getModelFromHomology
- raffinose → D-fructose + melibiose in the extracellular. raffinose invertase (EC 5.3.1.16), encoded by KQC43228.1 or KQC43234.1. Reaction included by getModelFromHomology
- H2O + L-arginine → ornithine + urea in the cytoplasm. arginase (EC 3.5.3.1), encoded by KQC40521.1 or KQC45837.1. Reaction included by getModelFromHomology
- carbamoyl phosphate + ornithine → H+ + L-citrulline + phosphate in the cytoplasm. ornithine carbamoyltransferase (EC 2.1.3.3), encoded by KQC43049.1. Reaction included by getModelFromHomology
- ATP + L-aspartate + L-citrulline ⇌ (N(omega)-L-arginino)succinic acid + AMP + diphosphate + H+ in the cytoplasm. argininosuccinate synthase (EC 6.3.4.5), encoded by KQC41190.1. Reaction included by getModelFromHomology
- (N(omega)-L-arginino)succinic acid ⇌ fumarate + L-arginine in the cytoplasm. argininosuccinate lyase (EC 4.3.2.1), encoded by KQC43555.1. Reaction included by getModelFromHomology